Nucleotide metabolism - Streptococcus mutans UA159-FR
KEGG pathway smua01232
Organism: Streptococcus mutans UA159-FR (Prokaryotes > Bacteria > Bacilli > Streptococcus)
The steps and any description are KEGG's general ones. This genome's genes are matched to them by orthology.
Class: Pathway map

Guanine ribonucleotide biosynthesis, IMP => GDP,GTP (module M00050, partly present):
1) IMP => Xanthosine 5'-phosphate. IMP + NAD+ + H2O <=> Xanthosine 5'-phosphate + NADH + H+ (R01130, EC 1.1.1.205). Catalysed by IMP dehydrogenase: guaB (SMUFR_1871).
2) Xanthosine 5'-phosphate => GMP. ATP + Xanthosine 5'-phosphate + Ammonia <=> AMP + Diphosphate + GMP (R01230, EC 6.3.5.2). Catalysed by GMP synthase (glutamine-hydrolysing): guaA (SMUFR_0929), SMUFR_1076. Alternatively: ATP + Xanthosine 5'-phosphate + L-Glutamine + H2O <=> AMP + Diphosphate + GMP + L-Glutamate (R01231, EC 6.3.5.2). Catalysed by GMP synthase (glutamine-hydrolysing): guaA, SMUFR_1076.
3) GMP <=> GDP. ATP + GMP <=> ADP + GDP (R00332, EC 2.7.4.8). Catalysed by guanylate kinase: gmk (SMUFR_0409).
4) GDP <=> GTP. Reaction R00330. No gene is listed for this step.

Deoxyribonucleotide biosynthesis, ADP/GDP/CDP/UDP => dATP/dGTP/dCTP/dUTP (module M00053, partly present):
1) ADP => dADP. dADP + Thioredoxin disulfide + H2O <=> Thioredoxin + ADP (R02017, EC 1.17.4.1). Catalysed by ribonucleoside-diphosphate reductase alpha chain: nrdA (SMUFR_0582); ribonucleoside-diphosphate reductase beta chain: nrdB (SMUFR_0581).
2) dADP <=> dATP. Reaction R01137. No gene is listed for this step.
3) New starting compound: GDP => dGDP. dGDP + Thioredoxin disulfide + H2O <=> GDP + Thioredoxin (R02019, EC 1.17.4.1). Catalysed by ribonucleoside-diphosphate reductase alpha chain: nrdA; ribonucleoside-diphosphate reductase beta chain: nrdB.
4) dGDP <=> dGTP. Reaction R01857. No gene is listed for this step.
5) New starting compound: CDP => dCDP. dCDP + Thioredoxin disulfide + H2O <=> Thioredoxin + CDP (R02024, EC 1.17.4.1). Catalysed by ribonucleoside-diphosphate reductase alpha chain: nrdA; ribonucleoside-diphosphate reductase beta chain: nrdB.
6) dCDP <=> dCTP. Reaction R02326. No gene is listed for this step.
7) New starting compound: UDP <=> dUDP. dUDP + Thioredoxin disulfide + H2O <=> Thioredoxin + UDP (R02018, EC 1.17.4.1). Catalysed by ribonucleoside-diphosphate reductase alpha chain: nrdA; ribonucleoside-diphosphate reductase beta chain: nrdB.
8) dUDP <=> dUTP. Reaction R02331. No gene is listed for this step.

Pyrimidine deoxyribonucleotide biosynthesis, UDP => dTTP (module M00938, partly present):
1) UDP <=> dUDP. Reaction R02018 (nrdA, nrdB), as in step 7 of module M00053.
2) dUDP <=> dUTP. Reaction R02331. No gene is listed for this step.
3) dUTP => dUMP. dUTP + H2O <=> dUMP + Diphosphate (R02100, EC 3.6.1.23). Catalysed by dUTP diphosphatase: dut (SMUFR_0273).
4) dUMP => dTMP. dUMP + 5,10-Methylenetetrahydrofolate <=> Dihydrofolate + dTMP (R02101, EC 2.1.1.45). Catalysed by thymidylate synthase: thyA (SMUFR_0822).
5) dTMP => dTDP. ATP + dTMP <=> ADP + dTDP (R02094, EC 2.7.4.9). Catalysed by dTMP kinase: SMUFR_1445.
6) dTDP <=> dTTP. Reaction R02093. No gene is listed for this step.

Adenine ribonucleotide biosynthesis, IMP => ADP,ATP (module M00049, partly present):
1) IMP => N6-(1,2-Dicarboxyethyl)-AMP. GTP + IMP + L-Aspartate <=> GDP + Orthophosphate + N6-(1,2-Dicarboxyethyl)-AMP (R01135, EC 6.3.4.4). Catalysed by adenylosuccinate synthase: purA (SMUFR_0226).
2) N6-(1,2-Dicarboxyethyl)-AMP => AMP. N6-(1,2-Dicarboxyethyl)-AMP <=> Fumarate + AMP (R01083, EC 4.3.2.2). Catalysed by adenylosuccinate lyase: purB (SMUFR_0050).
3) AMP <=> ADP. ATP + AMP <=> 2 ADP (R00127, EC 2.7.4.3). Catalysed by adenylate kinase: adk (SMUFR_1742).
4) ADP <=> ATP. Reaction R00331. No gene is listed for this step.

Pyrimidine ribonucleotide biosynthesis, UMP => UDP/UTP,CDP/CTP (module M00052, partly present):
1) UMP <=> UDP. ATP + UMP <=> ADP + UDP (R00158, EC 2.7.4.22). Catalysed by uridylate kinase: SMUFR_1412.
2) UDP <=> UTP. Reaction R00156. No gene is listed for this step.
3) UTP => CTP. ATP + UTP + Ammonia <=> ADP + Orthophosphate + CTP (R00571, EC 6.3.4.2). Catalysed by CTP synthase: pyrG (SMUFR_0079). Alternatively: ATP + UTP + L-Glutamine + H2O <=> ADP + Orthophosphate + CTP + L-Glutamate (R00573, EC 6.3.4.2). Catalysed by CTP synthase: pyrG.
4) CTP <=> CDP. Reaction R00570. No gene is listed for this step.

Further reactions:
Adenosine => Inosine. Adenosine + H2O <=> Inosine + Ammonia (R01560, EC 3.5.4.4). Catalysed by adenosine deaminase: SMUFR_1133.
Inosine <=> Hypoxanthine. Inosine + Orthophosphate <=> Hypoxanthine + alpha-D-Ribose 1-phosphate (R01863, EC 2.4.2.1). Catalysed by purine-nucleoside phosphorylase: SMUFR_1077; purine-nucleoside phosphorylase: SMUFR_1075.
Guanosine <=> Guanine. Guanosine + Orthophosphate <=> Guanine + alpha-D-Ribose 1-phosphate (R02147, EC 2.4.2.1). Catalysed by purine-nucleoside phosphorylase: SMUFR_1077; purine-nucleoside phosphorylase: SMUFR_1075.
Adenine <=> AMP. AMP + Diphosphate <=> Adenine + 5-Phospho-alpha-D-ribose 1-diphosphate (R00190, EC 2.4.2.7). Catalysed by adenine phosphoribosyltransferase: SMUFR_1273.
Hypoxanthine => IMP. IMP + Diphosphate <=> Hypoxanthine + 5-Phospho-alpha-D-ribose 1-diphosphate (R01132, EC 2.4.2.8). Catalysed by hypoxanthine phosphoribosyltransferase: hprT (SMUFR_0011).
Deoxyguanosine <=> Guanine. Deoxyguanosine + Orthophosphate <=> Guanine + 2-Deoxy-D-ribose 1-phosphate (R01969, EC 2.4.2.1). Catalysed by purine-nucleoside phosphorylase: SMUFR_1077; purine-nucleoside phosphorylase: SMUFR_1075.
Guanine => GMP. GMP + Diphosphate <=> Guanine + 5-Phospho-alpha-D-ribose 1-diphosphate (R01229, EC 2.4.2.8). Catalysed by hypoxanthine phosphoribosyltransferase: hprT.
dGMP <=> dGDP. ATP + dGMP <=> ADP + dGDP (R02090, EC 2.7.4.8). Catalysed by guanylate kinase: gmk.
Uracil => UMP. UMP + Diphosphate <=> Uracil + 5-Phospho-alpha-D-ribose 1-diphosphate (R00966, EC 2.4.2.9). Catalysed by uracil phosphoribosyltransferase: SMUFR_1455; pyrimidine operon attenuation protein / uracil phosphoribosyltransferase: pyrR (SMUFR_0745).
UMP => Uridine. UMP + H2O <=> Uridine + Orthophosphate (R00963, EC 3.1.3.-). Catalysed by pyrimidine 5'-nucleotidase: SMUFR_1090.
Uridine => UMP. ATP + Uridine <=> ADP + UMP (R00964, EC 2.7.1.48). Catalysed by uridine kinase: SMUFR_1202.
Uridine => UMP. GTP + Uridine <=> GDP + UMP (R00968, EC 2.7.1.48). Catalysed by uridine kinase: SMUFR_1202.
Uridine <=> Uracil. Uridine + Orthophosphate <=> Uracil + alpha-D-Ribose 1-phosphate (R01876, EC 2.4.2.2). Catalysed by pyrimidine-nucleoside phosphorylase: pdp (SMUFR_0982).
CMP => Cytidine. CMP + H2O <=> Cytidine + Orthophosphate (R00511, EC 3.1.3.-). Catalysed by pyrimidine 5'-nucleotidase: SMUFR_1090.
Cytidine => CMP. ATP + Cytidine <=> ADP + CMP (R00513, EC 2.7.1.48). Catalysed by uridine kinase: SMUFR_1202.
CMP <=> CDP. ATP + CMP <=> ADP + CDP (R00512, EC 2.7.4.25). Catalysed by CMP/dCMP kinase: cmk (SMUFR_0607).
Cytidine => CMP. GTP + Cytidine <=> GDP + CMP (R00517, EC 2.7.1.48). Catalysed by uridine kinase: SMUFR_1202.
Cytidine => Uridine. Cytidine + H2O <=> Uridine + Ammonia (R01878, EC 3.5.4.5). Catalysed by cytidine deaminase: cdd (SMUFR_0980).
Cytidine <=> Cytosine. Cytidine + Orthophosphate <=> Cytosine + alpha-D-Ribose 1-phosphate (R02296, EC 2.4.2.2). Catalysed by pyrimidine-nucleoside phosphorylase: pdp.
dCMP => dUMP. dCMP + H2O <=> dUMP + Ammonia (R01663, EC 3.5.4.12). Catalysed by dCMP deaminase: comEB (SMUFR_1611).
dUMP => dUDP. ATP + dUMP <=> ADP + dUDP (R02098, EC 2.7.4.9). Catalysed by dTMP kinase: SMUFR_1445.
dUMP => Deoxyuridine. dUMP + H2O <=> Deoxyuridine + Orthophosphate (R02102, EC 3.1.3.-). Catalysed by pyrimidine 5'-nucleotidase: SMUFR_1090.
Deoxyuridine => dUMP. ATP + Deoxyuridine <=> ADP + dUMP (R02099, EC 2.7.1.21). Catalysed by thymidine kinase: tdk (SMUFR_0949).
dCMP => Deoxycytidine. dCMP + H2O <=> Deoxycytidine + Orthophosphate (R01664, EC 3.1.3.-). Catalysed by pyrimidine 5'-nucleotidase: SMUFR_1090.
dCMP <=> dCDP. ATP + dCMP <=> ADP + dCDP (R01665, EC 2.7.4.25). Catalysed by CMP/dCMP kinase: cmk.
Deoxycytidine => Deoxyuridine. Deoxycytidine + H2O <=> Deoxyuridine + Ammonia (R02485, EC 3.5.4.5). Catalysed by cytidine deaminase: cdd.
dTMP => Thymidine. dTMP + H2O <=> Thymidine + Orthophosphate (R01569, EC 3.1.3.-). Catalysed by pyrimidine 5'-nucleotidase: SMUFR_1090.
Thymidine => dTMP. ATP + Thymidine <=> ADP + dTMP (R01567, EC 2.7.1.21). Catalysed by thymidine kinase: tdk.
Thymidine <=> Thymine. Thymidine + Orthophosphate <=> Thymine + 2-Deoxy-D-ribose 1-phosphate (R01570, EC 2.4.2.2). Catalysed by pyrimidine-nucleoside phosphorylase: pdp.
Adenosine <=> Adenine. Adenosine + Orthophosphate <=> Adenine + alpha-D-Ribose 1-phosphate (R01561, EC 2.4.2.1). Catalysed by purine-nucleoside phosphorylase: SMUFR_1077; purine-nucleoside phosphorylase: SMUFR_1075.
Xanthine => Xanthosine 5'-phosphate. Xanthosine 5'-phosphate + Diphosphate <=> Xanthine + 5-Phospho-alpha-D-ribose 1-diphosphate (R02142, EC 2.4.2.8). Catalysed by hypoxanthine phosphoribosyltransferase: hprT.
Xanthosine <=> Xanthine. Xanthosine + Orthophosphate <=> Xanthine + alpha-D-Ribose 1-phosphate (R02297, EC 2.4.2.1). Catalysed by purine-nucleoside phosphorylase: SMUFR_1077; purine-nucleoside phosphorylase: SMUFR_1075.
ATP => dATP. ATP + Formate <=> dATP + CO2 + H2O (R11634, EC 1.1.98.6). Catalysed by ribonucleoside-triphosphate reductase (formate): nrdD (SMUFR_1800).
GTP => dGTP. GTP + Formate <=> dGTP + CO2 + H2O (R11633, EC 1.1.98.6). Catalysed by ribonucleoside-triphosphate reductase (formate): nrdD.
UTP => dUTP. UTP + Formate <=> dUTP + CO2 + H2O (R11635, EC 1.1.98.6). Catalysed by ribonucleoside-triphosphate reductase (formate): nrdD.
CTP => dCTP. CTP + Formate <=> dCTP + CO2 + H2O (R11636, EC 1.1.98.6). Catalysed by ribonucleoside-triphosphate reductase (formate): nrdD.
XTP => Xanthosine 5'-phosphate. XTP + H2O <=> Xanthosine 5'-phosphate + Diphosphate (R02720, EC 3.6.1.66). Catalysed by XTP/dITP diphosphohydrolase: SMUFR_1495.
dITP => 2'-Deoxyinosine 5'-phosphate. dITP + H2O <=> 2'-Deoxyinosine 5'-phosphate + Diphosphate (R03531, EC 3.6.1.66). Catalysed by XTP/dITP diphosphohydrolase: SMUFR_1495.
Deoxyinosine <=> Hypoxanthine. Deoxyinosine + Orthophosphate <=> Hypoxanthine + 2-Deoxy-D-ribose 1-phosphate (R02748, EC 2.4.2.1). Catalysed by purine-nucleoside phosphorylase: SMUFR_1077; purine-nucleoside phosphorylase: SMUFR_1075.
dAMP <=> dADP. ATP + dAMP <=> ADP + dADP (R01547, EC 2.7.4.3). Catalysed by adenylate kinase: adk.
Deoxyadenosine => Deoxyinosine. Deoxyadenosine + H2O <=> Deoxyinosine + Ammonia (R02556, EC 3.5.4.4). Catalysed by adenosine deaminase: SMUFR_1133.
Deoxyadenosine <=> Adenine. Deoxyadenosine + Orthophosphate <=> Adenine + 2-Deoxy-D-ribose 1-phosphate (R02557, EC 2.4.2.1). Catalysed by purine-nucleoside phosphorylase: SMUFR_1077; purine-nucleoside phosphorylase: SMUFR_1075.
